Path2Models BMID000000142382: Lysine degradation
Organism: Chlamydia trachomatis K/SotonK1
2 reactions and 3 genes.
The model assigns no subsystems; reactions are grouped by the KEGG pathway of their KEGG reaction, so a group may be only a fragment of its pathway. Arrows are two-way because the pipeline did not curate directions.

- 2 H(+) + 2-oxoadipate(2-) + Enzyme N6-(lipoyl)lysine <=> CO(2) + [Dihydrolipoyllysine-residue succinyltransferase] S-glutaryldihydrolipoyllysine in the intracellular. 2-Oxoadipate:lipoamde 2-oxidoreductase(decarboxylating and acceptor-succinylating) (EC 1.2.4.2), encoded by SOTONK1_00056.
- dihydrolipoylprotein + glutaryl-CoA(5-) <=> CoA + [Dihydrolipoyllysine-residue succinyltransferase] S-glutaryldihydrolipoyllysine in the intracellular. Glutaryl-CoA:dihydrolipoamide S-succinyltransferase (EC 2.3.1.61), encoded by SOTONK1_00057 or SOTONK1_00419.